# Histidine metabolism - Mycobacterium sp. VKM Ac-1817D
KEGG pathway myv00340
Organism: Mycobacterium sp. VKM Ac-1817D (Prokaryotes > Bacteria > Actinomycetota > Mycobacterium)
Genes are placed on KEGG's reference pathway by orthology. The organism may not use every step.
Class: Metabolism > Amino acid metabolism

Histidine biosynthesis, PRPP => histidine (module M00026, complete in this genome)
Step 1: 5-Phospho-alpha-D-ribose 1-diphosphate <=> 1-(5-Phospho-D-ribosyl)-ATP. 1-(5-Phospho-D-ribosyl)-ATP + Diphosphate <=> ATP + 5-Phospho-alpha-D-ribose 1-diphosphate (R01071, EC 2.4.2.17). Catalysed by ATP phosphoribosyltransferase: G155_17800.
Step 2: 1-(5-Phospho-D-ribosyl)-ATP => Phosphoribosyl-AMP. 1-(5-Phospho-D-ribosyl)-ATP + H2O <=> Phosphoribosyl-AMP + Diphosphate (R04035, EC 3.6.1.31). Catalysed by phosphoribosyl-ATP pyrophosphohydrolase: hisE (G155_17805).
Step 3: Phosphoribosyl-AMP => 5-(5-Phospho-D-ribosylaminoformimino)-1-(5-phosphoribosyl)-imidazole-4-carboxamide. Phosphoribosyl-AMP + H2O <=> 5-(5-Phospho-D-ribosylaminoformimino)-1-(5-phosphoribosyl)-imidazole-4-carboxamide (R04037, EC 3.5.4.19). Catalysed by phosphoribosyl-AMP cyclohydrolase: G155_14680.
Step 4: 5-(5-Phospho-D-ribosylaminoformimino)-1-(5-phosphoribosyl)-imidazole-4-carboxamide <=> N-(5'-Phospho-D-1'-ribulosylformimino)-5-amino-1-(5''-phospho-D-ribosyl)-4-imidazolecarboxamide (R04640, EC 5.3.1.16). Catalysed by phosphoribosyl isomerase A: G155_14665.
Step 5: N-(5'-Phospho-D-1'-ribulosylformimino)-5-amino-1-(5''-phospho-D-ribosyl)-4-imidazolecarboxamide => D-erythro-1-(Imidazol-4-yl)glycerol 3-phosphate. N-(5'-Phospho-D-1'-ribulosylformimino)-5-amino-1-(5''-phospho-D-ribosyl)-4-imidazolecarboxamide + L-Glutamine <=> D-erythro-1-(Imidazol-4-yl)glycerol 3-phosphate + 1-(5'-Phosphoribosyl)-5-amino-4-imidazolecarboxamide + L-Glutamate (R04558, EC 4.3.2.10). Catalysed by imidazole glycerol-phosphate synthase subunit HisF: G155_14675; imidazole glycerol-phosphate synthase subunit HisH: G155_14660.
Step 6: D-erythro-1-(Imidazol-4-yl)glycerol 3-phosphate => 3-(Imidazol-4-yl)-2-oxopropyl phosphate. D-erythro-1-(Imidazol-4-yl)glycerol 3-phosphate <=> 3-(Imidazol-4-yl)-2-oxopropyl phosphate + H2O (R03457, EC 4.2.1.19). Catalysed by imidazoleglycerol-phosphate dehydratase: G155_14655.
Step 7: 3-(Imidazol-4-yl)-2-oxopropyl phosphate <=> L-Histidinol phosphate. L-Histidinol phosphate + 2-Oxoglutarate <=> 3-(Imidazol-4-yl)-2-oxopropyl phosphate + L-Glutamate (R03243, EC 2.6.1.9). Catalysed by histidinol-phosphate aminotransferase: G155_07455, G155_18480, G155_14650, G155_28380.
Step 8: L-Histidinol phosphate => L-Histidinol. L-Histidinol phosphate + H2O <=> L-Histidinol + Orthophosphate (R03013, EC 3.1.3.15). Catalysed by histidinol-phosphatase: G155_10190.
Step 9: L-Histidinol => L-Histidinal. L-Histidinol + NAD+ <=> L-Histidinal + NADH + H+ (R03012, EC 1.1.1.23). Catalysed by histidinol dehydrogenase: G155_14645.
Step 10: L-Histidinal => L-Histidine. L-Histidinal + H2O + NAD+ <=> L-Histidine + NADH + H+ (R01163, EC 1.1.1.23). Catalysed by histidinol dehydrogenase: G155_14645.

Ergothioneine biosynthesis, bacteria, histidine => ergothioneine (module M01062, complete in this genome)
Step 1: L-Glutamate + L-Cysteine => gamma-L-Glutamyl-L-cysteine. ATP + L-Glutamate + L-Cysteine <=> ADP + Orthophosphate + gamma-L-Glutamyl-L-cysteine (R00894, EC 6.3.2.2). Catalysed by glutamate---cysteine ligase: G155_27735.
Step 2: New starting compound: L-Histidine => Hercynine. L-Histidine + 3 S-Adenosyl-L-methionine + H+ <=> Hercynine + 3 S-Adenosyl-L-homocysteine (R01169, EC 2.1.1.44). Catalysed by L-histidine Nalpha-methyltransferase: G155_27720.
Step 3: gamma-L-Glutamyl-L-cysteine + Hercynine => gamma-L-Glutamyl-S-(hercyn-2-yl)-L-cysteine S-oxide. Hercynine + gamma-L-Glutamyl-L-cysteine + Oxygen <=> gamma-L-Glutamyl-S-(hercyn-2-yl)-L-cysteine S-oxide + H2O (R11013, EC 1.14.99.50). Catalysed by gamma-glutamyl hercynylcysteine S-oxide synthase: G155_27730.
Step 4: gamma-L-Glutamyl-S-(hercyn-2-yl)-L-cysteine S-oxide => S-(Hercyn-2-yl)-L-cysteine S-oxide. gamma-L-Glutamyl-S-(hercyn-2-yl)-L-cysteine S-oxide + H2O <=> S-(Hercyn-2-yl)-L-cysteine S-oxide + L-Glutamate (R11021, EC 3.5.1.118). Catalysed by gamma-glutamyl hercynylcysteine S-oxide hydrolase: G155_27725.
Step 5: S-(Hercyn-2-yl)-L-cysteine S-oxide => Ergothioneine. S-(Hercyn-2-yl)-L-cysteine S-oxide + Reduced acceptor <=> Ergothioneine + Pyruvate + Ammonia + Acceptor (R11023, EC 4.4.1.36). Catalysed by hercynylcysteine S-oxide lyase: G155_27715.

Further reactions
- Imidazole-4-acetaldehyde => Imidazole-4-acetate. Imidazole-4-acetaldehyde + NAD+ + H2O <=> Imidazole-4-acetate + NADH + H+ (R04065, EC 1.2.1.3). Catalysed by aldehyde dehydrogenase (NAD+): G155_10815, G155_05120, G155_20475, G155_20525, G155_01255, G155_01350, G155_13830, G155_04170, G155_12000.
- N-Methylhistamine => Methylimidazole acetaldehyde. N-Methylhistamine + H2O + Oxygen <=> Methylimidazole acetaldehyde + Ammonia + Hydrogen peroxide (R04674, EC 1.4.3.4). Catalysed by monoamine oxidase: G155_02700, G155_09930, G155_16840.

Modules complete in this genome
- Histidine biosynthesis, PRPP => histidine (M00026)
- Ergothioneine biosynthesis, bacteria, histidine => ergothioneine (M01062)
